AGORA2 Salmonella enterica subsp enterica serovar Montevideo str CT 02035327: Heme synthesis
Organism: Salmonella enterica subsp enterica serovar Montevideo str CT 02035327
9 reactions and 8 genes.

- Fe2+ + Protoporphyrin → 2 H+ + Protoheme in the cytosol. Ferrochelatase, Cytosol, encoded by SEEM5327_RS31635.
- Farnesyl diphosphate + H2O + Protoheme → Heme O + Diphosphate in the cytosol. Heme O synthase (EC 2.5.1.-), encoded by SEEM5327_RS31880.
- L-Glutamate 1-semialdehyde ⇌ 5-Amino-4-oxopentanoate in the cytosol. glutamate-1-semialdehyde aminotransferase (EC 5.4.3.8), encoded by SEEM5327_RS35915.
- 2 5-Amino-4-oxopentanoate → 2 H2O + H+ + Porphobilinogen in the cytosol. Porphobilinogen Synthase (EC 4.2.1.24), encoded by SEEM5327_RS32190.
- H2O + 4 Porphobilinogen → Hydroxymethylbilane + 4 Ammonium in the cytosol. Hydroxymethylbilane Synthase (EC 2.5.1.61, 4.3.1.8), encoded by SEEM5327_RS27790.
- Hydroxymethylbilane → H2O + Uroporphyrinogen III in the cytosol. Uroporphyrinogen-Iii Synthase (EC 4.2.1.75), encoded by SEEM5327_RS27785.
- 4 H+ + Uroporphyrinogen III → 4 CO2 + Coproporphyrinogen III in the cytosol. Uroporphyrinogen Decarboxylase (Uroporphyrinogen Iii) (EC 4.1.1.37), encoded by SEEM5327_RS43095.
- Coproporphyrinogen III + 2 H+ + O2 → 2 CO2 + 2 H2O + Protoporphyrinogen IX in the cytosol. Coproporphyrinogen Oxidase (O2 Required) (EC 1.3.3.3), encoded by SEEM5327_RS25455.
- UroporphyrinogenI + 4 H+ → 4 CO2 + Coproporphyrinogen I in the cytosol. uroporphyrinogen decarboxylase (uroporphyrinogen I) (EC 4.1.1.37), encoded by SEEM5327_RS43095.